Carbon fixation in photosynthetic organisms in Gardnerella vaginalis 6420B
Subsystem of 698954.3 (emmamglass/bacterialvaginosis_interactions), a genome-scale metabolic model of Gardnerella vaginalis 6420B. It holds 3 reactions and 4 genes.
The model file names no subsystems; reactions are grouped by the subsystem or pathway that their identifiers have in BiGG, VMH, KEGG or MetaCyc, so a group may be only a fragment of its pathway.
The model names genes by KEGG entries, such as gva:HMPREF0424_0902. These are probably homologs, not this organism's own genes.

- D-fructose-6-phosphate + Glyceraldehyde3-phosphate ⇌ D-Erythrose4-phosphate + D-Xylulose5-phosphate in the cytosol. Transketolase, Putative (EC 2.2.1.1), encoded by gva:HMPREF0424_0902 or apv:Apar_0129.
- Glycerone-phosphate + D-Erythrose4-phosphate ⇌ Sedoheptulose 1,7-bisphosphate in the cytosol. Sedoheptulose 1,7-Bisphosphate D-Glyceraldehyde-3-Phosphate-Lyase (EC 4.1.2.-, 4.1.2.13), encoded by gva:HMPREF0424_0114.
- 6-O-phosphonato-beta-D-fructofuranose + Phosphate → H2O + Acetylphosphate + D-Erythrose4-phosphate in the cytosol. D-fructose-6-phosphate D-erythrose-4-phosphate-lyase (adding phosphate, acetyl-phosphate-forming) (EC 4.1.2.22), encoded by gvg:HMPREF0421_20576.

Genes: gva:HMPREF0424_0902, apv:Apar_0129, gvg:HMPREF0421_20576, gva:HMPREF0424_0114